One subsystem of filtered-Reactions.tbl (DriesClose/Validation-PaRMMoSaHN), a genome-scale metabolic model of an organism or community that the file does not name: 4 reactions and 2 genes.

1. N6-(1,2-dicarboxyethyl)AMP AMP-lyase (fumarate-forming), EC 4.3.2.2
   Adenylosuccinate <=> AMP + Fumarate  (cytosol)
   KEGG R01083; MetaNetX MNXR95493

2. 1-(5'-Phosphoribosyl)-5-amino-4-(N-succinocarboxamide)-imidazole AMP-lyase, EC 4.3.2.2
   SAICAR <=> H+ + Fumarate + AICAR  (cytosol)
   MetaNetX MNXR95494

3. NCAIR synthetase and NCAIR mutase
   ATP + H2CO3 + AIR => H+ + ADP + Phosphate + 5'-Phosphoribosyl-4-carboxy-5-aminoimidazole  (cytosol)
   Genes: NOEMGP_11175

4. 1-(5-Phosphoribosyl)-5-amino-4-carboxyimidazole:L-aspartate ligase (ADP-forming), EC 6.3.2.6
   ATP + L-Aspartate + 5'-Phosphoribosyl-4-carboxy-5-aminoimidazole => H+ + ADP + Phosphate + SAICAR  (cytosol)
   Genes: NOEMGP_04615
   MetaNetX MNXR103158

Genes: NOEMGP_04615, NOEMGP_11175

Subsystem: IMPSYN-HIGH-HCO3